Cardiolipin Biosynthesis CL(10:0/a-17:0/i-17:0/21:0) (SMP0180013, PW181705)

Organism: Homo sapiens
Category: Metabolite Pathway / Metabolic

Summary:
Cardiolipin (CL) is an important component of the inner mitochondrial membrane where it constitutes about 20% of the total lipid composition. It is essential for the optimal function of numerous enzymes that are involved in mitochondrial energy metabolism (Wikipedia). Cardiolipin biosynthesis occurs mainly in the mitochondria, but there also exists an alternative synthesis route for CDP-diacylglycerol that takes place in the endoplasmic reticulum. This second route may supplement this pathway. All membrane-localized enzymes are coloured dark green in the image. First, dihydroxyacetone phosphate (or glycerone phosphate) from glycolysis is used by the cytosolic enzyme glycerol-3-phosphate dehydrogenase [NAD(+)] to synthesize sn-glycerol 3-phosphate. Second, the mitochondrial outer membrane enzyme glycerol-3-phosphate acyltransferase esterifies an acyl-group to the sn-1 position of sn-glycerol 3-phosphate to form 1-acyl-sn-glycerol 3-phosphate (lysophosphatidic acid or LPA). Third, the enzyme 1-acyl-sn-glycerol-3-phosphate acyltransferase converts LPA into phosphatidic acid (PA or 1,2-diacyl-sn-glycerol 3-phosphate) by esterifying an acyl-group to the sn-2 position of the glycerol backbone. PA is then transferred to the inner mitochondrial membrane to continue cardiolipin synthesis. Fourth, magnesium-dependent phosphatidate cytidylyltransferase catalyzes the conversion of PA into CDP-diacylglycerol. Fifth, CDP-diacylglycerol--glycerol-3-phosphate 3-phosphatidyltransferase synthesizes phosphatidylglycerophosphate (PGP). Sixth, phosphatidylglycerophosphatase and protein-tyrosine phosphatase dephosphorylates PGP to form phosphatidylglycerol (PG). Last, cardiolipin synthase catalyzes the synthesis of cardiolipin by transferring a phosphatidyl group from a second CDP-diacylglycerol to PG. It requires a divalent metal cation cofactor.

Proteins:
Glycerol-3-phosphate dehydrogenase [NAD(+)], cytoplasmic (GPD1, P21695); 1-Acyl-sn-glycerol-3-phosphate acyltransferase epsilon (AGPAT5, Q9NUQ2); Phosphatidate cytidylyltransferase 2 (CDS2, O95674); CDP-diacylglycerol--glycerol-3-phosphate 3-phosphatidyltransferase, mitochondrial (PGS1, Q32NB8); Phosphatidylglycerophosphatase and protein-tyrosine phosphatase 1 (PTPMT1, Q8WUK0); Glycerol-3-phosphate acyltransferase

Genes in the diagram:
GPAM

Metabolites:
Anteisoheptadecanoyl-CoA; Coenzyme A; Cytidine monophosphate; Cytidine triphosphate; Decanoyl-CoA; Dihydroxyacetone phosphate; Glycerol 3-phosphate; Hydrogen Ion; LysoPA(10:0/0:0); NAD; NADH; PA(10:0/a-17:0); PG(16:0/16:0); Phosphate; Pyrophosphate; Water

Reactions among these elements:
1. Dihydroxyacetone phosphate + NADH => Glycerol 3-phosphate + NAD; catalyst: Glycerol-3-phosphate dehydrogenase [NAD(+)], cytoplasmic (GPD1)
2. Decanoyl-CoA + Glycerol 3-phosphate => Coenzyme A + LysoPA(10:0/0:0); catalyst: Glycerol-3-phosphate acyltransferase (GPAM), glycerol-3-phosphate acyltransferase
3. LysoPA(10:0/0:0) + Anteisoheptadecanoyl-CoA => Coenzyme A + PA(10:0/a-17:0); catalyst: 1-Acyl-sn-glycerol-3-phosphate acyltransferase epsilon

References:
PMID 16678169, PMID 21173190, PMID 22409430, PMID 18238778, PMID 16460752, PMID 24549054, PMID 7772607, PMID 14702039, PMID 17974005